Cardiolipin Biosynthesis CL(i-14:0/i-14:0/a-15:0/25:0) (PW402246)

Organism: Homo sapiens
Category: Metabolic

Summary
Cardiolipin (CL) is an important component of the inner mitochondrial membrane where it constitutes about 20% of the total lipid composition. It is essential for the optimal function of numerous enzymes that are involved in mitochondrial energy metabolism (Wikipedia). Cardiolipin biosynthesis occurs mainly in the mitochondria, but there also exists an alternative synthesis route for CDP-diacylglycerol that takes place in the endoplasmic reticulum. This second route may supplement this pathway. All membrane-localized enzymes are coloured dark green in the image. First, dihydroxyacetone phosphate (or glycerone phosphate) from glycolysis is used by the cytosolic enzyme glycerol-3-phosphate dehydrogenase [NAD(+)] to synthesize sn-glycerol 3-phosphate. Second, the mitochondrial outer membrane enzyme glycerol-3-phosphate acyltransferase esterifies an acyl-group to the sn-1 position of sn-glycerol 3-phosphate to form 1-acyl-sn-glycerol 3-phosphate (lysophosphatidic acid or LPA). Third, the enzyme 1-acyl-sn-glycerol-3-phosphate acyltransferase converts LPA into phosphatidic acid (PA or 1,2-diacyl-sn-glycerol 3-phosphate) by esterifying an acyl-group to the sn-2 position of the glycerol backbone. PA is then transferred to the inner mitochondrial membrane to continue cardiolipin synthesis. Fourth, magnesium-dependent phosphatidate cytidylyltransferase catalyzes the conversion of PA into CDP-diacylglycerol. Fifth, CDP-diacylglycerol--glycerol-3-phosphate 3-phosphatidyltransferase synthesizes phosphatidylglycerophosphate (PGP). Sixth, phosphatidylglycerophosphatase and protein-tyrosine phosphatase dephosphorylates PGP to form phosphatidylglycerol (PG). Last, cardiolipin synthase catalyzes the synthesis of cardiolipin by transferring a phosphatidyl group from a second CDP-diacylglycerol to PG. It requires a divalent metal cation cofactor.

Reactions among these elements
1. Dihydroxyacetone phosphate + NADH => Glycerol 3-phosphate + NAD; catalyst: Glycerol-3-phosphate dehydrogenase [NAD(+)], cytoplasmic (GPD1)
2. Isotetradecanoyl-CoA + Glycerol 3-phosphate => Coenzyme A + LysoPA(i-14:0/0:0); catalyst: Glycerol-3-phosphate acyltransferase (GPAM)
3. LysoPA(i-14:0/0:0) + Isotetradecanoyl-CoA => PA(i-14:0/i-14:0) + Coenzyme A; catalyst: 1-Acyl-sn-glycerol-3-phosphate acyltransferase epsilon (AGPAT5)
4. Cytidine triphosphate + PA(i-14:0/i-14:0) => Pyrophosphate + CDP-DG(i-14:0/i-14:0); catalyst: Phosphatidate cytidylyltransferase 2 (CDS2)
5. CDP-DG(i-14:0/i-14:0) + Glycerol 3-phosphate => PGP(i-14:0/i-14:0) + Cytidine monophosphate; catalyst: CDP-diacylglycerol--glycerol-3-phosphate 3-phosphatidyltransferase, mitochondrial (PGS1)

Proteins
Glycerol-3-phosphate dehydrogenase [NAD(+)], cytoplasmic (GPD1, P21695); 1-Acyl-sn-glycerol-3-phosphate acyltransferase epsilon (AGPAT5, Q9NUQ2); Phosphatidate cytidylyltransferase 2 (CDS2, O95674); CDP-diacylglycerol--glycerol-3-phosphate 3-phosphatidyltransferase, mitochondrial (PGS1, Q32NB8); Phosphatidylglycerophosphatase and protein-tyrosine phosphatase 1 (PTPMT1, Q8WUK0); Cardiolipin synthase (CRLS1, Q9UJA2); Glycerol-3-phosphate acyltransferase

Genes in the diagram
GPAM

Metabolites
CDP-DG(i-14:0/i-14:0); Coenzyme A; Cytidine monophosphate; Cytidine triphosphate; Dihydroxyacetone phosphate; Glycerol 3-phosphate; Hydrogen Ion; Isotetradecanoyl-CoA; LysoPA(i-14:0/0:0); NAD; NADH; PA(i-14:0/i-14:0); PG(16:0/16:0); PGP(i-14:0/i-14:0); Phosphate; Pyrophosphate; Water

References
PMID 16678169, PMID 21173190, PMID 22409430, PMID 16460752